One subsystem of Pichia pastoris (Schwebus/DTU_Biobuilders_2021), a genome-scale metabolic model of Komagataella pastoris: 11 reactions and 22 genes.

1. Phosphatidylinositol glycan
   Dolichyl phosphate D-mannose_C26H47O9P(C5H8)n + G00149 ⇌ Dolichyl phosphate_C20H37O4P(C5H8)n + G00140  (golgi)
   Genes: PAS_chr2-2_0125

2. UDP-N-acetyl-D-glucosamine:phosphatidylinositol
   UDP-N-acetyl-D-glucosamine_C17H27N3O17P2 + 1-Phosphatidyl-D-myo-inositol_C11H17O13PR2 → UDP_C9H14N2O12P2 + G00143  (ER)
   Genes: PAS_chr2-1_0303 or PAS_chr1-4_0470

3. N-acetylglucosaminylphosphatidylinositol deacetylase
   H2O_H2O + G00143 → G00144 + Acetate_C2H4O2  (ER)
   Genes: PAS_chr1-1_0044

4. Phosphatidylinositol glycan
   G00144 + Palmitoyl-CoA_C37H66N7O17P3S ⇌ G00145 + CoA_C21H36N7O16P3S  (ER)
   Genes: PAS_chr3_0369

5. Phosphatidylinositol glycan
   G00145 + Dolichyl phosphate D-mannose_C26H47O9P(C5H8)n → Dolichyl phosphate_C20H37O4P(C5H8)n + G00146  (ER)
   Genes: PAS_chr3_0929 or PAS_chr3_0882 or PAS_chr3_0620 or PAS_chr3_0999 or PAS_chr3_0386 or PAS_chr2-2_0036 or PAS_chr2-2_0039 or PAS_chr4_0471 or PAS_chr4_0451 or PAS_chr2-1_0549 or PAS_chr4_0450 or PAS_chr1-4_0696 or PAS_chr1-4_0475 or PAS_c034_0037

6. Phosphatidylinositol glycan
   Dolichyl phosphate D-mannose_C26H47O9P(C5H8)n + G00149 ⇌ Dolichyl phosphate_C20H37O4P(C5H8)n + G00140  (ER)
   Genes: PAS_chr3_0929 or PAS_chr3_0882 or PAS_chr3_0620 or PAS_chr3_0999 or PAS_chr3_0386 or PAS_chr2-2_0036 or PAS_chr2-2_0125 or PAS_chr2-2_0039 or PAS_chr4_0471 or PAS_chr4_0451 or PAS_chr2-1_0549 or PAS_chr4_0450 or PAS_chr1-4_0696 or PAS_chr1-4_0475 or PAS_chr1-4_0417

7. Phosphatidylinositol glycan
   G00146 + Phosphatidylethanolamine_C7H12NO8PR2 → Diacylglycerol_C5H6O5R2 + G00147  (ER)

8. Phosphatidylinositol glycan
   Dolichyl phosphate D-mannose_C26H47O9P(C5H8)n + G00147 → Dolichyl phosphate_C20H37O4P(C5H8)n + G00148  (ER)
   Genes: PAS_chr3_0929 or PAS_chr3_0882 or PAS_chr3_0620 or PAS_chr3_0999 or PAS_chr3_0386 or PAS_chr2-2_0036 or PAS_chr2-2_0039 or PAS_chr4_0471 or PAS_chr4_0451 or PAS_chr2-1_0549 or PAS_chr4_0450 or PAS_chr1-4_0696 or PAS_chr1-4_0475 or PAS_chr1-4_0417 or PAS_c034_0037

9. Phosphatidylinositol glycan
   Dolichyl phosphate D-mannose_C26H47O9P(C5H8)n + G00148 → Dolichyl phosphate_C20H37O4P(C5H8)n + G00149  (ER)
   Genes: PAS_chr3_0929 or PAS_chr3_0882 or PAS_chr3_0620 or PAS_chr3_0999 or PAS_chr3_0386 or PAS_chr2-2_0036 or PAS_chr2-2_0125 or PAS_chr2-2_0039 or PAS_chr4_0471 or PAS_chr4_0451 or PAS_chr2-1_0549 or PAS_chr4_0450 or PAS_chr1-4_0696 or PAS_chr1-4_0475 or PAS_chr1-4_0417

10. Phosphatidylinositol glycan
   Phosphatidylethanolamine_C7H12NO8PR2 + G00149 → Diacylglycerol_C5H6O5R2 + G13044  (ER)
   Genes: PAS_chr1-4_0381

11. Phosphatidylinositol glycan
   Phosphatidylethanolamine_C7H12NO8PR2 + (GlcN)1(Ino(acyl)-P)1(Man)4(EtN)2(P)2_(GlcN)1 (Ino(acyl)-P)1 (Man)4 (EtN)2 (P)2 ⇌ Diacylglycerol_C5H6O5R2 + (GlcN)1(Ino(acyl)-P)1(Man)4(EtN)3(P)3_(GlcN)1 (Ino(acyl)-P)1 (Man)4 (EtN)3 (P)3  (cytosol)
   Genes: PAS_chr2-2_0076

Genes: PAS_chr3_0369, PAS_chr3_0929, PAS_chr3_0882, PAS_chr3_0620, PAS_chr3_0999, PAS_chr3_0386, PAS_chr2-2_0036, PAS_chr2-2_0039, PAS_chr4_0471, PAS_chr4_0451, PAS_chr2-1_0549, PAS_chr4_0450, PAS_chr1-4_0696, PAS_chr1-4_0475, PAS_c034_0037, PAS_chr1-4_0417, PAS_chr2-2_0125, PAS_chr2-1_0303, PAS_chr1-4_0470, PAS_chr2-2_0076, PAS_chr1-4_0381, PAS_chr1-1_0044

Subsystem: Glycosylphosphatidylinositol(GPI)-anchor biosynthesis